Pathway: 2-Oxocarboxylic acid metabolism - Corallococcus macrosporus HW-1
KEGG pathway mfu01210
Organism: Corallococcus macrosporus HW-1 (Prokaryotes > Bacteria > Myxococcota > Corallococcus)
The steps and any description are KEGG's general ones. This genome's genes are matched to them by orthology.
Class: Pathway map

[Citrate cycle, first carbon oxidation, oxaloacetate => 2-oxoglutarate (module M00010, complete in this genome)]
1. Oxaloacetate + Acetyl-CoA => Citrate. Citrate + CoA <=> Acetyl-CoA + H2O + Oxaloacetate (R00351, EC 2.3.3.1). Catalysed by citrate synthase: LILAB_06660, LILAB_25565.
2. Citrate => Isocitrate. Citrate <=> cis-Aconitate + H2O (R01325, EC 4.2.1.3). Catalysed by aconitate hydratase: LILAB_01975. Then: Isocitrate <=> cis-Aconitate + H2O (R01900, EC 4.2.1.3). Catalysed by aconitate hydratase: LILAB_01975. Alternatively: Citrate <=> Isocitrate (R01324, EC 4.2.1.3). Catalysed by aconitate hydratase: LILAB_01975.
3. Isocitrate => 2-Oxoglutarate. Isocitrate + NADP+ <=> Oxalosuccinate + NADPH + H+ (R01899, EC 1.1.1.42). Catalysed by isocitrate dehydrogenase: LILAB_25670. Then: Oxalosuccinate <=> 2-Oxoglutarate + CO2 (R00268, EC 1.1.1.42). Catalysed by isocitrate dehydrogenase: LILAB_25670. Alternatively: Isocitrate + NADP+ <=> 2-Oxoglutarate + CO2 + NADPH + H+ (R00267, EC 1.1.1.42). Catalysed by isocitrate dehydrogenase: LILAB_25670. Alternatively: Isocitrate + NAD+ <=> 2-Oxoglutarate + CO2 + NADH + H+ (R00709, EC 1.1.1.41). Catalysed by isocitrate dehydrogenase (NAD+): LILAB_14785.

[Ornithine biosynthesis, glutamate => ornithine (module M00028, partly present)]
1. L-Glutamate => N-Acetyl-L-glutamate. Reaction R00259. No gene is listed for this step.
2. N-Acetyl-L-glutamate => N-Acetyl-L-glutamate 5-phosphate. ATP + N-Acetyl-L-glutamate <=> ADP + N-Acetyl-L-glutamate 5-phosphate (R02649, EC 2.7.2.8). Catalysed by acetylglutamate kinase: LILAB_33455.
3. N-Acetyl-L-glutamate 5-phosphate => N-Acetyl-L-glutamate 5-semialdehyde. Reaction R03443. No gene is listed for this step.
4. N-Acetyl-L-glutamate 5-semialdehyde => N-Acetylornithine. N-Acetylornithine + 2-Oxoglutarate <=> N-Acetyl-L-glutamate 5-semialdehyde + L-Glutamate (R02283, EC 2.6.1.11). Catalysed by acetylornithine/N-succinyldiaminopimelate aminotransferase: LILAB_22815, LILAB_34750.
5. N-Acetylornithine => L-Ornithine. N-Acetylornithine + H2O <=> Acetate + L-Ornithine (R00669, EC 3.5.1.16). Catalysed by acetylornithine deacetylase: LILAB_03620, LILAB_33460.

[Further reactions]
- Pyruvate => (S)-2-Acetolactate. (S)-2-Acetolactate + CO2 <=> 2 Pyruvate (R00226, EC 2.2.1.6). Catalysed by acetolactate synthase I/II/III large subunit: LILAB_21980.
- 3-Methyl-2-oxobutanoic acid <=> L-Valine. L-Valine + 2-Oxoglutarate <=> 3-Methyl-2-oxobutanoic acid + L-Glutamate (R01214, EC 2.6.1.42). Catalysed by branched-chain amino acid aminotransferase: LILAB_22680.
- 2-Oxobutanoate => (S)-2-Aceto-2-hydroxybutanoate. Pyruvate + 2-Oxobutanoate <=> (S)-2-Aceto-2-hydroxybutanoate + CO2 (R08648, EC 2.2.1.6). Catalysed by acetolactate synthase I/II/III large subunit: LILAB_21980.
- (S)-3-Methyl-2-oxopentanoic acid <=> L-Isoleucine. L-Isoleucine + 2-Oxoglutarate <=> (S)-3-Methyl-2-oxopentanoic acid + L-Glutamate (R02199, EC 2.6.1.42). Catalysed by branched-chain amino acid aminotransferase: LILAB_22680.
- LysW-gamma-L-alpha-aminoadipyl 6-phosphate => LysW-gamma-L-alpha-aminoadipate 6-semialdehyde. LysW-gamma-L-alpha-aminoadipyl 6-phosphate + NADPH + H+ <=> LysW-gamma-L-alpha-aminoadipate 6-semialdehyde + NADP+ + Orthophosphate (R09777, EC 1.2.1.103). Catalysed by [amino group carrier protein]-6-phospho-L-2-aminoadipate/5-phospho-L-glutamate reductase: LILAB_33480.
- LysW-L-glutamyl 5-phosphate => LysW-L-glutamate 5-semialdehyde. LysW-L-glutamyl 5-phosphate + NADPH + H+ <=> LysW-L-glutamate 5-semialdehyde + NADP+ + Orthophosphate (R10931, EC 1.2.1.106). Catalysed by [amino group carrier protein]-6-phospho-L-2-aminoadipate/5-phospho-L-glutamate reductase: LILAB_33480.
- L-Aspartate => 4-Phospho-L-aspartate. ATP + L-Aspartate <=> ADP + 4-Phospho-L-aspartate (R00480, EC 2.7.2.4). Catalysed by aspartate kinase: LILAB_25075, LILAB_32345.
- 4-Phospho-L-aspartate => L-Aspartate 4-semialdehyde. L-Aspartate 4-semialdehyde + Orthophosphate + NADP+ <=> 4-Phospho-L-aspartate + NADPH + H+ (R02291, EC 1.2.1.11). Catalysed by aspartate-semialdehyde dehydrogenase: LILAB_20475, LILAB_23000.
- 2-Oxoglutarate <=> L-Glutamate. L-Alanine + 2-Oxoglutarate <=> Pyruvate + L-Glutamate (R00258, EC 2.6.1.2). Catalysed by alanine-synthesizing transaminase: LILAB_02420.
- Links 2-Oxoglutarate + L-Phenylalanine and L-Glutamate + Phenylpyruvate. L-Phenylalanine + 2-Oxoglutarate <=> Phenylpyruvate + L-Glutamate (R00694, EC 2.6.1.1). Catalysed by aspartate aminotransferase: LILAB_06190, LILAB_24705.
- Links 2-Oxoglutarate + L-Tyrosine and L-Glutamate + 3-(4-Hydroxyphenyl)pyruvate. L-Tyrosine + 2-Oxoglutarate <=> 3-(4-Hydroxyphenyl)pyruvate + L-Glutamate (R00734, EC 2.6.1.1). Catalysed by aspartate aminotransferase: LILAB_06190, LILAB_24705.
- 2-Oxoglutarate => Succinyl-CoA. 2-Oxoglutarate + CoA + NAD+ <=> Succinyl-CoA + CO2 + NADH + H+ (R08549, EC 1.2.1.105). Catalysed by 2-oxoglutarate dehydrogenase E1 component: LILAB_16125; dihydrolipoyl dehydrogenase: LILAB_29235; 2-oxoglutarate dehydrogenase E2 component (dihydrolipoamide succinyltransferase): LILAB_16110.
- 2-Oxoadipate => Glutaryl-CoA. 2-Oxoadipate + CoA + NAD+ <=> Glutaryl-CoA + CO2 + NADH + H+ (R01933, EC 1.2.1.-). Catalysed by dihydrolipoyl dehydrogenase: LILAB_29235; 2-oxoglutarate dehydrogenase E2 component (dihydrolipoamide succinyltransferase): LILAB_16110.
- 2-Oxoadipate <=> L-2-Aminoadipate. L-2-Aminoadipate + 2-Oxoglutarate <=> 2-Oxoadipate + L-Glutamate (R01939, EC 2.6.1.39). Catalysed by 2-aminoadipate transaminase: LILAB_07675.
- Pyruvate => Acetyl-CoA. Pyruvate + CoA + NAD+ <=> Acetyl-CoA + CO2 + NADH + H+ (R00209, EC 1.2.1.104). Catalysed by pyruvate dehydrogenase E1 component subunit alpha: LILAB_21025; pyruvate dehydrogenase E1 component subunit beta: LILAB_21030; dihydrolipoyl dehydrogenase: LILAB_29235; pyruvate dehydrogenase E2 component (dihydrolipoyllysine-residue acetyltransferase): LILAB_21035, LILAB_29225.
- (S)-2-Acetolactate => (R)-Acetoin. (S)-2-Acetolactate <=> (R)-Acetoin + CO2 (R02948, EC 4.1.1.5). Catalysed by acetolactate decarboxylase: LILAB_15995.
- 3-Methyl-2-oxobutanoic acid => 2-Methylpropanoyl-CoA. 3-Methyl-2-oxobutanoic acid + CoA + NAD+ <=> 2-Methylpropanoyl-CoA + CO2 + NADH + H+ (R01210, EC 1.2.1.25). Catalysed by 2-oxoisovalerate dehydrogenase E1 component subunit alpha: LILAB_30825; 2-oxoisovalerate dehydrogenase E1 component subunit beta: LILAB_30830; dihydrolipoyl dehydrogenase: LILAB_29235.
- 2-Oxobutanoate <=> (S)-2-Aminobutanoate. (S)-2-Aminobutanoate + 2-Oxoglutarate <=> 2-Oxobutanoate + L-Glutamate (R10991, EC 2.6.1.42). Catalysed by branched-chain amino acid aminotransferase: LILAB_22680.
- (S)-3-Methyl-2-oxopentanoic acid => (S)-2-Methylbutanoyl-CoA. (S)-3-Methyl-2-oxopentanoic acid + CoA + NAD+ <=> (S)-2-Methylbutanoyl-CoA + CO2 + NADH + H+ (R03171, EC 1.2.1.25). Catalysed by 2-oxoisovalerate dehydrogenase E1 component subunit alpha: LILAB_30825; 2-oxoisovalerate dehydrogenase E1 component subunit beta: LILAB_30830; dihydrolipoyl dehydrogenase: LILAB_29235.
- Oxaloacetate <=> L-Aspartate. L-Aspartate + 2-Oxoglutarate <=> Oxaloacetate + L-Glutamate (R00355, EC 2.6.1.1). Catalysed by aspartate aminotransferase: LILAB_06190, LILAB_24705.
- 4-Methyl-2-oxopentanoate <=> L-Leucine. L-Leucine + 2-Oxoglutarate <=> 4-Methyl-2-oxopentanoate + L-Glutamate (R01090, EC 2.6.1.42). Catalysed by branched-chain amino acid aminotransferase: LILAB_22680.
- 4-Methyl-2-oxopentanoate => 3-Methylbutanoyl-CoA. 4-Methyl-2-oxopentanoate + CoA + NAD+ <=> 3-Methylbutanoyl-CoA + CO2 + NADH + H+ (R01651, EC 1.2.1.25). Catalysed by 2-oxoisovalerate dehydrogenase E1 component subunit alpha: LILAB_30825; 2-oxoisovalerate dehydrogenase E1 component subunit beta: LILAB_30830; dihydrolipoyl dehydrogenase: LILAB_29235.
- L-Alanine <=> Pyruvate. L-Alanine + Glyoxylate <=> Pyruvate + Glycine (R00369, EC 2.6.1.44, 2.6.1.-). Catalysed by alanine-glyoxylate transaminase / serine-glyoxylate transaminase / serine-pyruvate transaminase: LILAB_07380; 2-aminoadipate transaminase: LILAB_07675.
- Links 2-Oxo-5-methylthiopentanoic acid and Homomethionine. 2-Oxo-5-methylthiopentanoic acid + L-Amino acid <=> Homomethionine + 2-Oxo acid (R08622, EC 2.6.1.-). Catalysed by branched-chain amino acid aminotransferase: LILAB_22680.
- Links 2-Oxo-6-methylthiohexanoic acid and Dihomomethionine. 2-Oxo-6-methylthiohexanoic acid + L-Amino acid <=> Dihomomethionine + 2-Oxo acid (R08626, EC 2.6.1.-). Catalysed by branched-chain amino acid aminotransferase: LILAB_22680.

[Modules complete in this genome]
- Citrate cycle, first carbon oxidation, oxaloacetate => 2-oxoglutarate (M00010)
- Citrate cycle, second carbon oxidation, 2-oxoglutarate => oxaloacetate (M00011)
- Pyruvate oxidation, pyruvate => acetyl-CoA (M00307)
